28118.6 (emmamglass/Bacterial_Pathogens_GENRE_Database): Phenylalanine metabolism
Organism: Odoribacter splanchnicus
9 reactions and 16 genes.
The model file names no subsystems; reactions are grouped by the subsystem or pathway that their identifiers have in BiGG, VMH, KEGG or MetaCyc, so a group may be only a fragment of its pathway.
Gene identifiers with a prefix, such as osp:Odosp_3538, appear to be sequence matches in KEGG and can belong to other species.

reaction | equation | compartment | EC | gene rule | PMID
Caffeoyl-CoA O-methyltransferase | Caffeoyl-CoA + S-Adenosyl-L-methionine <=> Feruloyl-CoA + S-Adenosyl-homocysteine + H+ | cytosol | 2.1.1.104 | osp:Odosp_3538 | -
N-Benzoylglycine amidohydrolase | Hippurate + H2O <=> Benzoate + Glycine | cytosol | 3.5.1.32 | raa:Q7S_14435 or dts:BI380_29605 or rgr:FZ934_23265 | -
trans-Cinnamate,NADH:oxygen oxidoreductase (2,3-hydroxylating) | (E)-Cinnamate + NADH + O2 + H+ => cis-3-(3-Carboxyethenyl)-3,5-cyclohexadiene-1,2-diol + NAD | cytosol | 1.14.12.19 | tro:trd_A0838 | -
3-phenylpropanoate,NADH:oxygen oxidoreductase (2,3-hydroxylating) | Phenylpropanoate + NADH + O2 + H+ => cis-3-(3-carboxyethyl)-3,5-cyclohexadiene-1,2-diol + NAD | cytosol | 1.14.12.19 | tro:trd_A0838 | -
Phenylalanine Transaminase | L-Glutamate + Phenylpyruvate <=> 2-Oxoglutarate + L-Phenylalanine | cytosol | 2.6.1.1, 2.6.1.5, 2.6.1.57 | osp:Odosp_3549 or osp:Odosp_2101 or osp:Odosp_2707 or gac:GACE_1453 or osp:Odosp_3285 | -
2-phenylacetamide amidohydrolase | 2-Phenylacetamide + H2O + H+ <=> NH3 + PACT | cytosol | 3.5.1.4 | lagg:B0E33_10030 | -
Phenylacetate-Coa Ligase | PACT + ATP + CoA => Phenylacetyl-CoA + PPi + AMP + 2 H+ | cytosol | 6.2.1.30 | dwd:DSCW_47150 or dalk:DSCA_28400 | -
Phenylacetyl-Coa:Oxygen Oxidoreductase (1,2-Epoxidizing) | NADPH + O2 + H+ + Phenylacetyl-CoA => 2-(1,2-Epoxy-1,2-dihydrophenyl)acetyl-CoA + H2O + NADP | cytosol | 1.14.13.149 | mtt:Ftrac_0267 | -
3-Hydroxyadipyl-Coa Dehydrogenase | (3S)-3-Hydroxyadipyl-CoA + NAD <=> 3-Oxoadipyl-CoA + NADH + H+ | cytosol | 1.1.1.157, 1.1.1.35 | hak:KO116_00151 or osp:Odosp_3183 | -